# De Novo Triacylglycerol Biosynthesis TG(22:1(13Z)/22:0/20:4(5Z,8Z,11Z,14Z)) (SMP0023473, PW024348)

Organism: Homo sapiens
Category: Metabolic

## Summary
A triglyceride (TG, triacylglycerol, TAG, or triacylglyceride) is an ester derived from glycerol and three fatty acids. Triglycerides are the main constituents of body fat in humans and other animals, as well as vegetable fat. They are also present in the blood to enable the bidirectional transference of adipose fat and blood glucose from the liver, and are a major component of human skin oils. (Wikipedia) De novo biosynthesis of triglycerides is also known as the phosphatidic acid pathway, and it is mainly associated with the liver and adipose tissue. All membrane-localized enzymes are coloured dark green in the image. First, dihydroxyacetone phosphate (or glycerone phosphate) from glycolysis is used by the cytosolic enzyme glycerol-3-phosphate dehydrogenase [NAD(+)] to synthesize sn-glycerol 3-phosphate. Second, the mitochondrial outer membrane enzyme glycerol-3-phosphate acyltransferase esterifies an acyl-group to the sn-1 position of sn-glycerol 3-phosphate to form 1-acyl-sn-glycerol 3-phosphate (lysophosphatidic acid or LPA). The next three steps are localized to the endoplasmic reticulum membrane. The enzyme 1-acyl-sn-glycerol-3-phosphate acyltransferase converts LPA into phosphatidic acid (1,2-diacyl-sn-glycerol 3-phosphate) by esterifying an acyl-group to the sn-2 position of the glycerol backbone. Next, magnesium-dependent phosphatidate phosphatase catalyzes the conversion of phosphatidic acid into diacylglycerol. Last, the enzyme diacylglycerol O-acyltransferase synthesizes triacylglycerol from diacylglycerol and a fatty acyl-CoA.

## Proteins
Glycerol-3-phosphate acyltransferase 1, mitochondrial (GPAM, Q9HCL2); Glycerol-3-phosphate dehydrogenase [NAD(+)], cytoplasmic (GPD1, P21695); 1-acyl-sn-glycerol-3-phosphate acyltransferase alpha (AGPAT1, Q99943); Diacylglycerol O-acyltransferase 1 (DGAT1, O75907); Phosphatidate phosphatase LPIN1 (LPIN1, Q14693)

## Metabolites
Arachidonyl-CoA; Coenzyme A; DG(22:1(13Z)/22:0/0:0); Dihydroxyacetone phosphate; Docosanoyl-CoA; Erucoyl-CoA; Glycerol 3-phosphate; Hydrogen Ion; LPA(22:1(13Z)/0:0); NAD; NADH; PA(22:1(13Z)/22:0); Phosphate; TG(22:1(13Z)/22:0/20:4(5Z,8Z,11Z,14Z)); Water

## Reactions
1. NADH + Dihydroxyacetone phosphate + Hydrogen Ion => NAD + Glycerol 3-phosphate; catalysed by Glycerol-3-phosphate dehydrogenase [NAD(+)], cytoplasmic (GPD1)
2. Glycerol 3-phosphate + Erucoyl-CoA => Coenzyme A + LPA(22:1(13Z)/0:0); catalysed by Glycerol-3-phosphate acyltransferase 1, mitochondrial (GPAM)
3. LPA(22:1(13Z)/0:0) + Docosanoyl-CoA => Coenzyme A + PA(22:1(13Z)/22:0); catalysed by 1-acyl-sn-glycerol-3-phosphate acyltransferase alpha (AGPAT1)
4. Water + PA(22:1(13Z)/22:0) => DG(22:1(13Z)/22:0/0:0) + Phosphate; catalysed by Phosphatidate phosphatase LPIN1 (LPIN1)
5. Arachidonyl-CoA + DG(22:1(13Z)/22:0/0:0) => Coenzyme A + TG(22:1(13Z)/22:0/20:4(5Z,8Z,11Z,14Z)); catalysed by Diacylglycerol O-acyltransferase 1 (DGAT1)

## Linked pathways
Glycolysis via Dihydroxyacetone phosphate

## References
PMID 18238778, PMID 21873652, PMID 16214399, PMID 8944226, PMID 24549054, PMID 7772607, PMID 14702039, PMID 17974005